AGORA2 Pseudomonas aeruginosa 19BR: Glyoxylate and dicarboxylate metabolism
Organism: Pseudomonas aeruginosa 19BR
18 reactions and 53 genes.
Reactions are grouped by the subsystem they have in other AGORA2 strains.

reaction | equation | compartment | EC | gene rule | PMID
DMFAH: N,N-Dimethylformamide amidohydrolase | DMF|N,N-Dimethylmethanamide|N,N-Dimethylformamide + H2O <=> Dimethylamine + Formate | cytoplasm | - | IAI_RS0102280 | -
FDH: Formate Dehydrogenase | Formate + NAD+ => CO2 + NADH | cytoplasm | 1.2.1.2 | IAI_RS0127710 or IAI_RS0127720 or IAI_RS0127725 or IAI_RS0127715 or IAI_RS0129670 or IAI_RS0129665 | -
FORAMD: formamidase | Formamide + H2O => Formate + Ammonium | cytoplasm | 3.5.1.49 | - | -
GCALDL: Glycoaldehyde:CO2 ligase | CO2 + glycolaldehyde => H+ + 3-hydroxypyruvate | cytoplasm | 4.1.1.40 | WP_003084072.1 or IAI_RS0101180 or IAI_RS0125375 | -
HPYRI: hydroxypyruvate isomerase | 3-hydroxypyruvate <=> 2-Hydroxy-3-oxopropanoate | cytoplasm | 5.3.1.22 | WP_003087181.1 or IAI_RS0107850 or IAI_RS0102815 | -
TRSAR: tartronate semialdehyde reductase irreversible | 2-Hydroxy-3-oxopropanoate + H+ + NADH => D-glycerate + NAD+ | cytoplasm | - | IAI_RS0108235 or WP_003087180.1 or IAI_RS0119195 or IAI_RS0107845 or IAI_RS0108235 or IAI_RS0107845 or IAI_RS0119195 or WP_003087180.1 | -
GLYCK2: Glycerate Kinase | ATP + D-glycerate => D-Glycerate 2-phosphate + ADP + H+ | cytoplasm | 2.7.1.165, 2.7.1.31 | IAI_RS0131400 | -
TRSARry: tartronate semialdehyde reductase, NADP | 2-Hydroxy-3-oxopropanoate + H+ + NADPH <=> D-glycerate + NADP+ | cytoplasm | 1.1.1.60 | WP_003087180.1 or IAI_RS0107845 or IAI_RS0119195 or IAI_RS0108235 or IAI_RS0108235 or IAI_RS0107845 or IAI_RS0119195 or WP_003087180.1 | -
GLXS: Glyoxylate synthase, reversible | CoA + H+ + L-malate <=> Acetyl-CoA + glyoxylate + H2O | cytoplasm | 2.3.3.9 | 1051003.3.504_45.peg | -
GLXCL: glyoxalate carboligase | 2 glyoxylate + H+ => 2-Hydroxy-3-oxopropanoate + CO2 | cytoplasm | 4.1.1.47 | WP_003087182.1 or IAI_RS0107855 | -
GLXO1: Glyoxylate Oxidase | glyoxylate + H2O + NAD+ => 2 H+ + NADH + oxalate(2-) | cytoplasm | - | IAI_RS0101880 or WP_003107137.1 or IAI_RS0123830 or IAI_RS0122985 or WP_003120440.1 or WP_003083788.1 or WP_003113043.1 or WP_019726029.1 or IAI_RS0110390 or WP_019726221.1 or WP_003123478.1 or WP_003117412.1 or WP_003101377.1 or WP_003086325.1 or WP_003098285.1 or IAI_RS0130340 or IAI_RS0107440 or IAI_RS0101115 or WP_003160203.1 or WP_003112672.1 or WP_003118247.1 | -
GLYCLTDx: Glycolate dehydrogenase (NAD) | glyoxylate + H+ + NADH => glycolate + NAD+ | cytoplasm | 1.1.1.26 | (IAI_RS0122090 and IAI_RS0122090) or IAI_RS0122090 or WP_016264172.1 or IAI_RS0126710 | -
GLYCTO1: Glycolate oxidase | glycolate + O2 => glyoxylate + Hydrogen peroxide | cytoplasm | 1.1.3.15 | WP_003114372.1 or (unknown gene and IAI_RS0130555) | -
GLYCLTDy: Glycolate Dehydrogenase (NADP) | glyoxylate + H+ + NADPH => glycolate + NADP+ | cytoplasm | 1.1.1.79 | IAI_RS0122090 and IAI_RS0122090 | -
GLYCTO2: Glycolate oxidase | glycolate + Ubiquinone-8 => glyoxylate + Ubiquinol-8 | cytoplasm | 1.1.3.15 | IAI_RS0130545 and IAI_RS0130550 and IAI_RS0130555 | -
GLYCTO3: Glycolate oxidase | glycolate + Menaquinone 8 => glyoxylate + Menaquinol 8 | cytoplasm | 1.1.3.15 | IAI_RS0130545 and IAI_RS0130555 and IAI_RS0130550 | -
GLYCTO4: Glycolate oxidase | 2-Demethylmenaquinone 8 + glycolate => 2-Demethylmenaquinol 8 + glyoxylate | cytoplasm | 1.1.3.15 | IAI_RS0130550 and IAI_RS0130555 and IAI_RS0130545 | -
PGLYCP: Phosphoglycolate Phosphatase | 2-phosphonatoglycolate(3-) + H2O => glycolate + phosphate | cytoplasm | 3.1.3.18 | WP_003113205.1 or IAI_RS0103145 or WP_015649180.1 or IAI_RS0100370 | -

Genes: IAI_RS0102280, IAI_RS0127710, IAI_RS0127720, IAI_RS0127725, IAI_RS0127715, IAI_RS0129670, IAI_RS0129665, WP_003084072.1, IAI_RS0101180, IAI_RS0125375, WP_003087182.1, IAI_RS0107855, IAI_RS0101880, WP_003107137.1, IAI_RS0123830, IAI_RS0122985, WP_003120440.1, WP_003083788.1, WP_003113043.1, WP_019726029.1, IAI_RS0110390, WP_019726221.1, WP_003123478.1, WP_003117412.1, WP_003101377.1, WP_003086325.1, WP_003098285.1, IAI_RS0130340, IAI_RS0107440, IAI_RS0101115, WP_003160203.1, WP_003112672.1, WP_003118247.1, 1051003.3.504_45.peg, IAI_RS0131400, IAI_RS0122090, WP_016264172.1, IAI_RS0126710, WP_003114372.1, IAI_RS0130555, IAI_RS0130545, IAI_RS0130550, WP_003087181.1, IAI_RS0107850, IAI_RS0102815, WP_003113205.1, IAI_RS0103145, WP_015649180.1, IAI_RS0100370, IAI_RS0108235, WP_003087180.1, IAI_RS0119195, IAI_RS0107845